One subsystem of SRR9220462.asm1 (Gibbons-Lab/2021_microbiome_course_data), a genome-scale metabolic model of an organism or community that the file does not name: 6 reactions and 2 genes.
The model file names no subsystems; reactions are grouped by the subsystem or pathway that their identifiers have in BiGG, VMH, KEGG or MetaCyc, so a group may be only a fragment of its pathway.

1. HMEDS
   2-C-methyl-D-erythritol 2,4-cyclodiphosphate + 2 Reduced ferredoxin -> 2 Oxidized ferredoxin + H2O + Hmbpp c  (cytosol)
   Genes: k141_151_19

2. HMEDR
   2 H+ + Hmbpp c + NADH -> H2O + Isopentenyl diphosphate + NAD+  (cytosol)

3. Decaprenyl synthase, EC 2.5.1.91
   Farnesyl diphosphate + 7 Isopentenyl diphosphate -> All trans Decaprenyl diphosphate + 7 Diphosphate  (cytosol)
   Genes: k141_57_2

4. Undecaprenyl-diphosphate synthase
   All trans Decaprenyl diphosphate + Isopentenyl diphosphate + H+ -> Diphosphate + Undecaprenyl diphosphate  (cytosol)
   Genes: k141_57_2

5. IPDPUDCT
   Geranylgeranyl diphosphate + 7 Isopentenyl diphosphate + H+ -> 7 Diphosphate + Undecaprenyl diphosphate  (cytosol)
   Genes: k141_57_2

6. 2C-methyl-D-erythritol 2,4 cyclodiphosphate dehydratase
   2-C-methyl-D-erythritol 2,4-cyclodiphosphate + H+ -> 1-hydroxy-2-methyl-2-(E)-butenyl 4-diphosphate + H2O  (cytosol)
   Genes: k141_151_19

Subsystem: Polyprenyl Metabolism